Urea cycle in Bacillus altitudinis 41KF2b
Subsystem of AGORA 1.03 Bacillus altitudinis 41KF2b, a genome-scale metabolic model of Bacillus altitudinis 41KF2b. It holds 8 reactions and 11 genes.

- Acetyl-CoA + L-glutamate(1-) → N-acetyl-L-glutamate(2-) + CoA + H+ in the cytosol. N-acetylglutamate synthase (EC 2.3.1.1), encoded by g.239788.CDS.406 or g.239788.CDS.2402 or g.239788.CDS.2205.
- N(2)-acetyl-L-ornithine + H2O ⇌ acetate + Ornithine in the cytosol. Acetylornithine deacetylase, reversible, encoded by g.239788.CDS.3329 or (g.239788.CDS.2386 or g.239788.CDS.73).
- Carbamoyl phosphate + Ornithine ⇌ L-citrulline + H+ + phosphate in the cytosol. ornithine carbamoyltransferase (EC 2.1.3.3), encoded by g.239788.CDS.595.
- H+ + Ornithine → CO2 + Putrescine in the cytosol. Ornithine Decarboxylase (EC 4.1.1.17), encoded by g.239788.CDS.1999.
- S-Adenosylmethioninamine + Putrescine → 5-Methylthioadenosine + H+ + Spermidine in the cytosol. Spermidine Synthase (EC 2.5.1.16), encoded by g.239788.CDS.1043.
- 2-acetamido-5-oxopentanoate + NADP+ + phosphate ⇌ N-acetyl-L-gamma-glutamyl phosphate(3-) + H+ + NADPH in the cytosol. N-acetyl-g-glutamyl-phosphate reductase (EC 1.2.1.38), encoded by g.239788.CDS.149.
- L-argininium(1+) + H2O → Ornithine + Urea in the cytosol. Arginase (EC 3.5.3.1), encoded by g.239788.CDS.3432.
- L-Glutamate 5-semialdehyde → 1-Pyrroline-5-carboxylate + H2O + H+ in the cytosol. L-Glutamate 5-Semialdehyde Dehydratase (Spontaneous), encoded by unknown gene.